One subsystem of AGORA2 Escherichia coli MS 124 1, a genome-scale metabolic model of Escherichia coli MS 124 1, version 2.01: 3 reactions and 5 genes.

1. 3alpha,7alpha,24-trihydroxy-5beta-cholestanoyl-CoA oxidoreductase (NAD)
   25(S)-trihydroxycoprostanoyl-CoA + Nicotinamide adenine dinucleotide <-> 3a,7a-Dihydroxy-5b-24-oxocholestanoyl-CoA + proton + Nicotinamide adenine dinucleotide - reduced  (cytosol)
   Genes: HMPREF9347_RS10520 or HMPREF9347_RS15355

2. 11-Deoxycorticosterone ketol-isomerase
   11-deoxycorticosterone <-> 20-Hydroxy-3-oxopregn-4-en-21-al  (cytosol)
   Genes: WP_000724153.1 or HMPREF9347_RS11850

3. 20Alpha-Hydroxycholesterol, Hydrogen-Donor:Oxygen Oxidoreductase (17-Alpha-Hydroxylating), EC 1.14.99.9
   20-hydroxycholesterol + proton + Nicotinamide adenine dinucleotide phosphate - reduced + O2 -> 17Alpha,20Alpha-Dihydroxycholesterol + Water + Nicotinamide adenine dinucleotide phosphate  (cytosol)
   Genes: WP_000105636.1

Subsystem: Steroid metabolism